SRR9205533.asm1 (Gibbons-Lab/2021_microbiome_course_data): PHAs Metabolism
Organism: an organism or community that the file does not name
71 reactions and 3 genes.
The model file names no subsystems; reactions are grouped by the subsystem or pathway that their identifiers have in BiGG, VMH, KEGG or MetaCyc, so a group may be only a fragment of its pathway.

- (R)-3-Hydroxyoctanoyl-[acyl-carrier protein] + CoA <=> Acyl carrier protein + (R)-Hydroxyoctanoyl-CoA in the cytosol. 3 Hydroxyacyl ACPCoA Transacylase, no gene assigned. MetaNetX MNXR94875.
- (R)-Hydroxyoctanoyl-CoA + H2O => 3 hydroxyoctanoic acid + CoA + H+ in the cytosol. R hydroxy acyl CoA thioesterase  C80, no gene assigned.
- 3 hydroxyoctanoic acid + ATP + CoA => (R)-Hydroxyoctanoyl-CoA + AMP + Diphosphate in the cytosol. R 3 Hydroxyacid Acyl CoA Synthetase  C80, encoded by k141_29_28 or k141_63_73.
- 3-Oxooctanoyl-CoA + H+ + NADPH <=> (R)-Hydroxyoctanoyl-CoA + NADP+ in the cytosol. 3R  3 Hydroxyacyl CoANADP oxidoreductase (EC 1.1.1.36), encoded by k141_54_296. MetaNetX MNXR104024.
- ATP + (R)-3-Hydroxybutanoate + CoA => (R)-3-Hydroxybutyryl-CoA + AMP + Diphosphate in the cytosol. R 3 Hydroxyacid Acyl CoA Synthetase  C40, encoded by k141_29_28 or k141_63_73.
- 3-Oxodecanoyl-CoA + H+ + NADPH <=> (R)-Hydroxydecanoyl-CoA + NADP+ in the cytosol. 3R  3 Hydroxyacyl CoANADP oxidoreductase (EC 1.1.1.36), encoded by k141_54_296. MetaNetX MNXR104020.
- (R)-Hydroxydecanoyl-CoA + H2O => 3 hydroxydecanoic acid + CoA + H+ in the cytosol. R hydroxy acyl CoA thioesterase  C100, no gene assigned.
- 3 hydroxydecanoic acid + ATP + CoA => (R)-Hydroxydecanoyl-CoA + AMP + Diphosphate in the cytosol. R 3 Hydroxyacid Acyl CoA Synthetase  C100, encoded by k141_29_28 or k141_63_73.
- 3-Oxododecanoyl-CoA + H+ + NADPH <=> (R)-3-Hydroxydodecanoyl-CoA + NADP+ in the cytosol. R  Hydroxyacyl CoANADP oxidoreductase, encoded by k141_54_296. Rhea 45848, 45849; MetaNetX MNXR104021.
- (R)-3-Hydroxydodecanoyl-CoA + H2O => 3 Hydroxydodecanoic acid + CoA + H+ in the cytosol. R hydroxy acyl CoA thioesterase  C120, no gene assigned.
- 3 Hydroxydodecanoic acid + ATP + CoA => (R)-3-Hydroxydodecanoyl-CoA + AMP + Diphosphate in the cytosol. R 3 Hydroxyacid Acyl CoA Synthetase  C120, encoded by k141_29_28 or k141_63_73.
- 3 oxo 5Z dodedecenyl CoA + H+ + NADPH <=> (R)-Hydroxydodecanoyl-5-en-CoA + NADP+ in the cytosol. R  Hydroxyacyl CoANADP oxidoreductase, encoded by k141_54_296.
- (R)-Hydroxydodecanoyl-5-en-CoA + H2O => 3 Hydroxydodecanoic 5 en acid + CoA + H+ in the cytosol. R hydroxy acyl CoA thioesterase  C121, no gene assigned.
- 3 Hydroxydodecanoic 5 en acid + ATP + CoA => (R)-Hydroxydodecanoyl-5-en-CoA + AMP + Diphosphate in the cytosol. R 3 Hydroxyacid Acyl CoA Synthetase  C121, encoded by k141_29_28 or k141_63_73.
- 3 oxo 6Z dodedecenyl CoA + H+ + NADPH <=> 3 hydroxy 6Z dodedecenyl CoA + NADP+ in the cytosol. R  Hydroxyacyl CoANADP oxidoreductase, encoded by k141_54_296.
- 3 hydroxy 6Z dodedecenyl CoA + H2O => 3 Hydroxydodecanoic 6 en acid + CoA + H+ in the cytosol. R hydroxy acyl CoA thioesterase  C121d6, no gene assigned.
- 3 Hydroxydodecanoic 6 en acid + ATP + CoA => 3 hydroxy 6Z dodedecenyl CoA + AMP + Diphosphate in the cytosol. R 3 Hydroxyacid Acyl CoA Synthetase  C121d6, encoded by k141_29_28 or k141_63_73.
- 3-Oxotetradecanoyl-CoA + H+ + NADPH <=> (R)-3-hydroxytetradecanoyl-coa + NADP+ in the cytosol. 3R  3 Hydroxyacyl CoANADP oxidoreductase (EC 1.1.1.36), encoded by k141_54_296. MetaNetX MNXR104022.
- (R)-3-hydroxytetradecanoyl-coa + H2O => 3 Hydroxytetradecanoic acid + CoA + H+ in the cytosol. R hydroxy acyl CoA thioesterase  C140, no gene assigned.
- 3 Hydroxytetradecanoic acid + ATP + CoA => (R)-3-hydroxytetradecanoyl-coa + AMP + Diphosphate in the cytosol. R 3 Hydroxyacid Acyl CoA Synthetase  C140, encoded by k141_29_28 or k141_63_73.
- 3 oxo 5Z tetradecenyl CoA + H+ + NADPH <=> 3 hydroxy 5Z tetradecenyl CoA + NADP+ in the cytosol. R  Hydroxyacyl CoANADP oxidoreductase, encoded by k141_54_296.
- 3 hydroxy 5Z tetradecenyl CoA + H2O => 3 hydroxy 5Z tetradecenic acid + CoA + H+ in the cytosol. R hydroxy acyl CoA thioesterase  C141, no gene assigned.
- 3 hydroxy 5Z tetradecenic acid + ATP + CoA => 3 hydroxy 5Z tetradecenyl CoA + AMP + Diphosphate in the cytosol. R 3 Hydroxyacid Acyl CoA Synthetase  C141, encoded by k141_29_28 or k141_63_73.
- 3 oxo 7Z tetradecenyl CoA + H+ + NADPH <=> (R)-3-hydroxy-cis-myristol-7-eoyl-CoA + NADP+ in the cytosol. R  Hydroxyacyl CoANADP oxidoreductase, encoded by k141_54_296.
- (R)-3-hydroxy-cis-myristol-7-eoyl-CoA + H2O => 3 hydroxy cis myristol 7 en + CoA + H+ in the cytosol. R hydroxy acyl CoA thioesterase  C141, no gene assigned.
- 3 hydroxy cis myristol 7 en + ATP + CoA => (R)-3-hydroxy-cis-myristol-7-eoyl-CoA + AMP + Diphosphate in the cytosol. R 3 Hydroxyacid Acyl CoA Synthetase  C141, encoded by k141_29_28 or k141_63_73.
- 3 oxo 5Z 8Z tetradec dienyl CoA + H+ + NADPH <=> 3 hydroxy 5Z 8Z tetradecedienyl CoA + NADP+ in the cytosol. R  Hydroxyacyl CoANADP oxidoreductase, encoded by k141_54_296.
- 3 hydroxy 5Z 8Z tetradecedienyl CoA + H2O => 3 hydroxy 5Z 8Z tetradecedienic acid + CoA + H+ in the cytosol. R hydroxy acyl CoA thioesterase  C142, no gene assigned.
- 3 hydroxy 5Z 8Z tetradecedienic acid + ATP + CoA => 3 hydroxy 5Z 8Z tetradecedienyl CoA + AMP + Diphosphate in the cytosol. R 3 Hydroxyacid Acyl CoA Synthetase  C142, encoded by k141_29_28 or k141_63_73.
- 3-Oxohexanoyl-CoA + H+ + NADPH <=> (R)-Hydroxyhexanoyl-CoA + NADP+ in the cytosol. 3R  3 Hydroxyacyl CoANADP oxidoreductase (EC 1.1.1.36), encoded by k141_54_296. MetaNetX MNXR104023.
- (R)-Hydroxyhexanoyl-CoA + H2O => 3 hydroxyhexanoic acid + CoA + H+ in the cytosol. R hydroxy acyl CoA thioesterase  C60, no gene assigned.
- 3 hydroxyhexanoic acid + ATP + CoA => (R)-Hydroxyhexanoyl-CoA + AMP + Diphosphate in the cytosol. R 3 Hydroxyacid Acyl CoA Synthetase  C60, encoded by k141_29_28 or k141_63_73.
- 3 oxoheptanoyl CoA + H+ + NADPH <=> 3 Hydroxyheptanoyl CoA + NADP+ in the cytosol. 3R  3 Hydroxyacyl CoANADP oxidoreductase, encoded by k141_54_296.
- 3 Hydroxyheptanoyl CoA + H2O => 3 hydroxyheptanoic acid + CoA + H+ in the cytosol. R hydroxy acyl CoA thioesterase  C70, no gene assigned.
- 3 hydroxyheptanoic acid + ATP + CoA => 3 Hydroxyheptanoyl CoA + AMP + Diphosphate in the cytosol. R 3 Hydroxyacid Acyl CoA Synthetase  C70, encoded by k141_29_28 or k141_63_73.
- 3 Oxononanoyl CoA + H+ + NADPH <=> 3 Hydroxynonanoyl CoA + NADP+ in the cytosol. 3R  3 Hydroxyacyl CoANADP oxidoreductase, encoded by k141_54_296.
- 3 Hydroxynonanoyl CoA + H2O => 3 hydroxynonanoic acid + CoA + H+ in the cytosol. R hydroxy acyl CoA thioesterase  C90, no gene assigned.
- 3 hydroxynonanoic acid + ATP + CoA => 3 Hydroxynonanoyl CoA + AMP + Diphosphate in the cytosol. R 3 Hydroxyacid Acyl CoA Synthetase  C90, encoded by k141_29_28 or k141_63_73.
- 3 Oxophenyldecanoyl CoA + H+ + NADPH <=> 3 Hydroxyphenyldecanoyl CoA + NADP+ in the cytosol. R  Hydroxyacyl CoANADP oxidoreductase, encoded by k141_54_296.
- 3 Hydroxyphenyldecanoyl CoA + H2O => 3 Hydroxy 10 phenyldecanoic acid + CoA + H+ in the cytosol. R hydroxy phenyl acyl CoA thioesterase  Phenyl C100, no gene assigned.
- 3 Hydroxy 10 phenyldecanoic acid + ATP + CoA => 3 Hydroxyphenyldecanoyl CoA + AMP + Diphosphate in the cytosol. R 3 Hydroxyacid Acyl CoA Synthetase  Phenyl C100, encoded by k141_63_73.
- 3 Oxophenylbutanoyl CoA + H+ + NADPH <=> 3 Hydroxyphenylbutanoyl CoA + NADP+ in the cytosol. R  Hydroxyacyl CoANADP oxidoreductase, encoded by k141_54_296.
- 3 Hydroxyphenylbutanoyl CoA + H2O => 3 Hydroxyphenylbutanoic acid + CoA + H+ in the cytosol. R hydroxy phenyl acyl CoA thioesterase  Phenyl C40, no gene assigned.
- 3 Hydroxyphenylbutanoic acid + ATP + CoA => 3 Hydroxyphenylbutanoyl CoA + AMP + Diphosphate in the cytosol. R 3 Hydroxyacid Acyl CoA Synthetase  Phenyl C40, encoded by k141_63_73.
- 3 Oxophenylpentanoyl CoA + H+ + NADPH <=> 3 Hydroxyphenylpentanoyl CoA + NADP+ in the cytosol. R  Hydroxyacyl CoANADP oxidoreductase, encoded by k141_54_296.
- 3 Hydroxyphenylpentanoyl CoA + H2O => 3 Hydroxy 5 phenylpentanoic acic + CoA + H+ in the cytosol. R hydroxy phenyl acyl CoA thioesterase  Phenyl C50, no gene assigned.
- 3 Hydroxy 5 phenylpentanoic acic + ATP + CoA => 3 Hydroxyphenylpentanoyl CoA + AMP + Diphosphate in the cytosol. R 3 Hydroxyacid Acyl CoA Synthetase  Phenyl C50, encoded by k141_63_73.
- 3 Oxophenylhexanoyl CoA + H+ + NADPH <=> 3 Hydroxyphenylhexanoyl CoA + NADP+ in the cytosol. R  Hydroxyacyl CoANADP oxidoreductase, encoded by k141_54_296.
- 3 Hydroxyphenylhexanoyl CoA + H2O => 3 Hydroxy 6 phenylhexanoic acid + CoA + H+ in the cytosol. R hydroxy phenyl acyl CoA thioesterase  Phenyl C60, no gene assigned.
- 3 Hydroxy 6 phenylhexanoic acid + ATP + CoA => 3 Hydroxyphenylhexanoyl CoA + AMP + Diphosphate in the cytosol. R 3 Hydroxyacid Acyl CoA Synthetase  Phenyl C60, encoded by k141_63_73.
- 3 Oxophenylheptanoyl CoA + H+ + NADPH <=> 3 Hydroxyphenylheptanoyl CoA + NADP+ in the cytosol. R  Hydroxyacyl CoANADP oxidoreductase, encoded by k141_54_296.
- 3 Hydroxyphenylheptanoyl CoA + H2O => 3 Hydroxy 7 phenylheptanoic acid + CoA + H+ in the cytosol. R hydroxy phenyl acyl CoA thioesterase  Phenyl C70, no gene assigned.
- 3 Hydroxy 7 phenylheptanoic acid + ATP + CoA => 3 Hydroxyphenylheptanoyl CoA + AMP + Diphosphate in the cytosol. R 3 Hydroxyacid Acyl CoA Synthetase  Phenyl C70, encoded by k141_63_73.
- 3 Oxophenyloctanoyl CoA + H+ + NADPH <=> 3 Hydroxyphenyloctanoyl CoA + NADP+ in the cytosol. R  Hydroxyacyl CoANADP oxidoreductase, encoded by k141_54_296.
- 3 Hydroxyphenyloctanoyl CoA + H2O => 3 Hydroxy 8 phenyloctanoic acid + CoA + H+ in the cytosol. R hydroxy phenyl acyl CoA thioesterase  Phenyl C80, no gene assigned.
- 3 Hydroxy 8 phenyloctanoic acid + ATP + CoA => 3 Hydroxyphenyloctanoyl CoA + AMP + Diphosphate in the cytosol. R 3 Hydroxyacid Acyl CoA Synthetase  Phenyl C80, encoded by k141_63_73.
- 3 Oxophenylnonanoyl CoA + H+ + NADPH <=> 3 Hydroxyphenylnonanoyl CoA + NADP+ in the cytosol. R  Hydroxyacyl CoANADP oxidoreductase, encoded by k141_54_296.
- 3 Hydroxyphenylnonanoyl CoA + H2O => 3 Hydroxy 9 phenylnonanoic acid + CoA + H+ in the cytosol. R hydroxy phenyl acyl CoA thioesterase  Phenyl C90, no gene assigned.
- 3 Hydroxy 9 phenylnonanoic acid + ATP + CoA => 3 Hydroxyphenylnonanoyl CoA + AMP + Diphosphate in the cytosol. R 3 Hydroxyacid Acyl CoA Synthetase  Phenyl C90, encoded by k141_63_73.
- 3 Oxo 6 acetylthiohexanoyl CoA + H+ + NADPH <=> 3 Hydroxy 6 acetylthiohexanoyl CoA + NADP+ in the cytosol. R  Hydroxyacyl CoANADP oxidoreductase, encoded by k141_54_296.
- 3 Hydroxy 6 acetylthiohexanoyl CoA + H2O => 3 Hydroxy 6acetylthiohexanoic acid + CoA + H+ in the cytosol. R hydroxy acetylthio acyl CoA thioesterase  Acetylthio C60, no gene assigned.
- 3 Hydroxy 6acetylthiohexanoic acid + ATP + CoA => 3 Hydroxy 6 acetylthiohexanoyl CoA + AMP + Diphosphate in the cytosol. R 3 Hydroxyacid Acyl CoA Synthetase  Acetylthio C60, encoded by k141_63_73.
- 3 Hydroxy 4Z decenic acid + ATP + CoA => 3 Hydroxy 4Z decenoyl CoA + AMP + Diphosphate in the cytosol. R 3 Hydroxyacid Acyl CoA Synthetase  C101, encoded by k141_29_28 or k141_63_73.
- 3 Hydroxy 4Z decenoyl CoA + H2O => 3 Hydroxy 4Z decenic acid + CoA + H+ in the cytosol. R hydroxy phenyl acyl CoA thioesterase  C101, no gene assigned.
- 3 Hydroxyhexadecanoic acid + ATP + CoA => 3 Hydroxyhexadecanoyl CoA + AMP + Diphosphate in the cytosol. R 3 Hydroxyacid Acyl CoA Synthetase  C160, encoded by k141_29_28 or k141_63_73.
- 3 Hydroxyhexadecanoyl CoA + H2O => 3 Hydroxyhexadecanoic acid + CoA + H+ in the cytosol. R hydroxy acyl CoA thioesterase  C160, no gene assigned.
- 3 Hydroxypentanoic acid + ATP + CoA => 3 Hydroxpypentoyl CoA + AMP + Diphosphate in the cytosol. R 3 Hydroxyacid Acyl CoA Synthetase  C50, encoded by k141_29_28 or k141_63_73.
- 3 Hydroxpypentoyl CoA <=> H2O + Pent-2-enoyl-CoA in the cytosol. 3 hydroxyacyl Coa dehydratase   3R  3 hydroxypentanoyl CoA, no gene assigned.
- 3 Hydroxpypentoyl CoA + H2O => 3 Hydroxypentanoic acid + CoA + H+ in the cytosol. R hydroxy acyl CoA thioesterase  C50, no gene assigned.
- 3 Hydroxy 4 acetylthiobutanoic acid + ATP + CoA => 3 Hydroxy 4 acetylthiobutanyl CoA + AMP + Diphosphate in the cytosol. R 3 Hydroxyacid Acyl CoA Synthetase  Acetylthio C40, encoded by k141_63_73.
- 3 Hydroxy 4 acetylthiobutanyl CoA + H2O => 3 Hydroxy 4 acetylthiobutanoic acid + CoA + H+ in the cytosol. R hydroxy acetylthio acyl CoA thioesterase  Acetylthio C40, no gene assigned.